Path2Models BMID000000141407: Lysine biosynthesis
Organism: Nitrosomonas europaea (strain ATCC 19718 / NBRC 14298)
16 reactions and 25 genes.
The model assigns no subsystems; reactions are grouped by the KEGG pathway of their KEGG reaction, so a group may be only a fragment of its pathway. Arrows are two-way because the pipeline did not curate directions.

reaction | equation | compartment | EC | gene rule | PMID
MNXR861_i: ATP:L-aspartate 4-phosphotransferase | ATP + L-aspartate(1-) ⇌ 4-phosphonato-L-aspartic acid(2-) + ADP | intracellular | 2.7.2.4 | NE2132 or MetaCyc_GJNO_2173_MONOMER | -
MNXR832_i: L-Aspartate-4-semialdehyde:NADP+ oxidoreductase (phosphorylating) | H(+) + 4-phosphonato-L-aspartic acid(2-) + NADPH ⇌ L-aspartate 4-semialdehyde + NADP(+) + phosphate | intracellular | 1.2.1.11 | NE0689 or MetaCyc_GJNO_709_MONOMER | -
MNXR3044_i: L-Homoserine:NAD+ oxidoreductase | H(+) + NADH(2-) + L-aspartate 4-semialdehyde ⇌ L-homoserine zwitterion + NAD(+) | intracellular | 1.1.1.3 | NE2369 | -
MNXR3045_i: L-homoserine:NADP+ oxidoreductase | H(+) + L-aspartate 4-semialdehyde + NADPH ⇌ L-homoserine zwitterion + NADP(+) | intracellular | 1.1.1.3 | NE2369 or MetaCyc_GJNO_2414_MONOMER | -
MNXR1556_i: 2,3,4,5-Tetrahydrodipicolinate:NADP+ oxidoreductase | H(+) + NADPH + (S)-2,3-dihydrodipicolinate ⇌ (S)-2,3,4,5-tetrahydrodipicolinate(2-) + NADP(+) | intracellular | 1.3.1.26 | NE0614 | -
MNXR15595_i: 2,3,4,5-Tetrahydrodipicolinate:NAD+ oxidoreductase | H(+) + NADH(2-) + (S)-2,3-dihydrodipicolinate ⇌ (S)-2,3,4,5-tetrahydrodipicolinate(2-) + NAD(+) | intracellular | 1.3.1.26 | NE0614 | -
MNXR5036_i: Succinyl-CoA:2,3,4,5-tetrahydropyridine-2,6-dicarboxylate N-succinyltransferase | H2O + (S)-2,3,4,5-tetrahydrodipicolinate(2-) + succinyl-CoA(5-) ⇌ CoA + L-2-succinylamino-6-oxoheptanedioate(3-) | intracellular | 2.3.1.117 | NE2462 | -
MNXR32377_i: N-Succinyl-L-2,6-diaminoheptanedioate:2-oxoglutarate amino-transferase | L-2-succinylamino-6-oxoheptanedioate(3-) + L-glutamate ⇌ N-(3-carboxylatopropionyl)-LL-2,6-diaminopimelate(2-) + 2-oxoglutarate | intracellular | 2.6.1.17 | NE2463 or MetaCyc_GJNO_2508_MONOMER | -
MNXR4792_i: N-Succinyl-LL-2,6-diaminoheptanedioate amidohydrolase | succinate(2-) + (2S,6S)-2,6-diaminopimelic acid dizwitterion ⇌ N-(3-carboxylatopropionyl)-LL-2,6-diaminopimelate(2-) + H2O | intracellular | 3.5.1.18 | NE0108 or MetaCyc_GJNO_118_MONOMER | -
MNXR15641_i: R04336 | H(+) + H2O + (S)-2,3,4,5-tetrahydrodipicolinate(2-) ⇌ (S)-2-amino-6-oxopimelate | intracellular | 3.5.99.- | - | -
MNXR61396_i: L-aspartate-4-semialdehyde hydro-lyase [adding pyruvate and cyclizing; (2S,4S)-4-hydroxy-2,3,4,5-tetrahydrodipicolinate-forming] | pyruvate + L-aspartate 4-semialdehyde ⇌ H(+) + H2O + (4S)-4-hydroxy-2,3,4,5-tetrahydro-(2S)-dipicolinate | intracellular | 4.3.3.-, 4.3.3.7 | NE2403 or MetaCyc_GJNO_2448_MONOMER | -
MNXR5251_i: UDP-N-acetylmuramoyl-L-alanyl-D-glutamyl-meso-2,6-diaminoheptanedioate:D-alanyl-D-alanine ligase(ADP-forming) | H(+) + UDP-N-acetylmuramoyl-L-alanyl-D-glutamyl-6-carboxy-L-lysyl-D-alanyl-D-alanine + ADP + phosphate ⇌ UDP-N-acetylmuramoyl-L-alanyl-D-gamma-glutamyl-meso-2,6-diaminoheptanedioate(4-) + ATP + D-alanyl-D-alanine | intracellular | 6.3.2.10, 6.3.2.15 | NE0987 or MetaCyc_GJNO_1010_MONOMER | -
MNXR5186_i: UDP-N-acetylmuramoyl-L-alanyl-D-glutamate:(L)-meso-2,6-diaminoheptanedioate gamma-ligase (ADP-forming) | H(+) + UDP-N-acetylmuramoyl-L-alanyl-D-gamma-glutamyl-meso-2,6-diaminoheptanedioate(4-) + ADP + phosphate ⇌ ATP + meso-2,6-diaminopimelic acid dizwitterion + UDP-N-acetylmuramoyl-L-alanyl-D-glutamate(4-) | intracellular | 6.3.2.13 | NE0986 or MetaCyc_GJNO_1009_MONOMER | -
MNXR1432_i: LL-2,6-Diaminoheptanedioate 2-epimerase | (2S,6S)-2,6-diaminopimelic acid dizwitterion ⇌ meso-2,6-diaminopimelic acid dizwitterion | intracellular | 5.1.1.7 | NE1612 or MetaCyc_GJNO_1643_MONOMER | -
MNXR1430_i: meso-2,6-diaminoheptanedioate carboxy-lyase (L-lysine-forming) | H(+) + meso-2,6-diaminopimelic acid dizwitterion ⇌ CO(2) + L-lysinium(1+) | intracellular | 4.1.1.20 | NE1126 or NE1957 or MetaCyc_GJNO_1149_MONOMER or MetaCyc_GJNO_1994_MONOMER | -
MNXR3441_i: 2-Hydroxybutane-1,2,4-tricarboxylate hydro-lyase | H2O + but-1-ene-1,2,4-tricarboxylate ⇌ (2R)-homocitrate | intracellular | 4.2.1.114, 4.2.1.36, 4.2.1.79 | NE1002 | -